Organism: Bos taurus
Category: Metabolite Pathway / Metabolic
Propagated by homology from SMP0026727

Summary:
A triglyceride (TG, triacylglycerol, TAG, or triacylglyceride) is an ester derived from glycerol and three fatty acids. Triglycerides are the main constituents of body fat in humans and other animals, as well as vegetable fat. They are also present in the blood to enable the bidirectional transference of adipose fat and blood glucose from the liver, and are a major component of human skin oils. (Wikipedia) De novo biosynthesis of triglycerides is also known as the phosphatidic acid pathway, and it is mainly associated with the liver and adipose tissue. All membrane-localized enzymes are coloured dark green in the image. First, dihydroxyacetone phosphate (or glycerone phosphate) from glycolysis is used by the cytosolic enzyme glycerol-3-phosphate dehydrogenase [NAD(+)] to synthesize sn-glycerol 3-phosphate. Second, the mitochondrial outer membrane enzyme glycerol-3-phosphate acyltransferase esterifies an acyl-group to the sn-1 position of sn-glycerol 3-phosphate to form 1-acyl-sn-glycerol 3-phosphate (lysophosphatidic acid or LPA). The next three steps are localized to the endoplasmic reticulum membrane. The enzyme 1-acyl-sn-glycerol-3-phosphate acyltransferase converts LPA into phosphatidic acid (1,2-diacyl-sn-glycerol 3-phosphate) by esterifying an acyl-group to the sn-2 position of the glycerol backbone. Next, magnesium-dependent phosphatidate phosphatase catalyzes the conversion of phosphatidic acid into diacylglycerol. Last, the enzyme diacylglycerol O-acyltransferase synthesizes triacylglycerol from diacylglycerol and a fatty acyl-CoA.

Reactions among these elements:
1. Dihydroxyacetone phosphate + NADH => Glycerol 3-phosphate + NAD; catalysed by Glycerol-3-phosphate dehydrogenase [NAD(+)], cytoplasmic (GPD1)
2. Octanoyl-CoA + Glycerol 3-phosphate => Coenzyme A + LysoPA(8:0/0:0); catalysed by Glycerol-3-phosphate acyltransferase (GNPAT)
3. LysoPA(8:0/0:0) + Tetradecanoyl-CoA  => Coenzyme A + PA(8:0/14:0); catalysed by 1-Acyl-sn-glycerol-3-phosphate acyltransferase (AGPAT1)
4. PA(8:0/14:0) + Water => DG(8:0/14:0/0:0) + Phosphate; catalysed by Phosphatidate phosphatase
5. DG(8:0/14:0/0:0) + Docosanoyl-CoA => TG(8:0/14:0/22:0) + Coenzyme A; catalysed by Diacylglycerol O-acyltransferase

Proteins:
Glycerol-3-phosphate dehydrogenase [NAD(+)], cytoplasmic (GPD1, Q5EA88); Glycerol-3-phosphate dehydrogenase [NAD(+)], cytoplasmic (GPD1, Q2HJE6); Glycerol-3-phosphate acyltransferase; 1-acyl-sn-glycerol-3-phosphate acyltransferase

Genes in the diagram:
GPAM, AGPAT1, LPIN1, DGAT1

Metabolites:
Coenzyme A; DG(8:0/14:0/0:0); Dihydroxyacetone phosphate; Docosanoyl-CoA; Glycerol 3-phosphate; Hydrogen Ion; LysoPA(8:0/0:0); NAD; NADH; Octanoyl-CoA; PA(8:0/14:0); Phosphate; Tetradecanoyl-CoA ; TG(8:0/14:0/22:0); Water

References:
PMID 16305752, PMID 16276094, PMID 11860120, PMID 19393038, PMID 11827942, PMID 12077321

Pathway: De Novo Triacylglycerol Biosynthesis TG(8:0/14:0/22:0) (SMP0158586, PW160255)